Pathway: Microbial metabolism in diverse environments - Streptomyces flavofungini (part 2 of 2)
KEGG pathway sfp01120
Organism: Streptomyces flavofungini (Prokaryotes > Bacteria > Actinomycetota > Streptomyces)
Derived from the reference map by orthology, which does not show that the pathway is active here.

Further reactions
  4-Aminobutanoate <=> Succinate semialdehyde. 4-Aminobutanoate + 2-Oxoglutarate <=> Succinate semialdehyde + L-Glutamate (R01648, EC 2.6.1.19). Catalysed by 4-aminobutyrate aminotransferase: QUY26_07160; 4-aminobutyrate aminotransferase / (S)-3-amino-2-methylpropionate transaminase / 5-aminovalerate transaminase: gabT.
  4-Aminobutanoate <=> Succinate semialdehyde. 4-Aminobutanoate + Pyruvate <=> Succinate semialdehyde + L-Alanine (R10178, EC 2.6.1.96). Catalysed by 4-aminobutyrate---pyruvate transaminase: QUY26_38435.
  L-Glutamate <=> L-Glutamyl-tRNA(Glu). tRNA(Glu) + L-Glutamate + ATP <=> L-Glutamyl-tRNA(Glu) + Diphosphate + AMP (R05578, EC 6.1.1.17). Catalysed by glutamyl-tRNA synthetase: gltX (QUY26_10630).
  L-Glutamyl-tRNA(Glu) <=> (S)-4-Amino-5-oxopentanoate. L-Glutamyl-tRNA(Glu) + NADPH + H+ <=> (S)-4-Amino-5-oxopentanoate + tRNA(Glu) + NADP+ (R04109, EC 1.2.1.70). Catalysed by glutamyl-tRNA reductase: QUY26_16555.
  (S)-4-Amino-5-oxopentanoate <=> 5-Aminolevulinate. 5-Aminolevulinate <=> (S)-4-Amino-5-oxopentanoate (R02272, EC 5.4.3.8). Catalysed by glutamate-1-semialdehyde 2,1-aminomutase: QUY26_02980, hemL (QUY26_16370).
  5-Aminolevulinate <=> Porphobilinogen. 2 5-Aminolevulinate <=> Porphobilinogen + 2 H2O (R00036, EC 4.2.1.24). Catalysed by porphobilinogen synthase: hemB (QUY26_16540).
  Porphobilinogen <=> Hydroxymethylbilane. 4 Porphobilinogen + H2O <=> Hydroxymethylbilane + 4 Ammonia (R00084, EC 2.5.1.61). Catalysed by hydroxymethylbilane synthase: hemC (QUY26_16550), hemC (QUY26_37300).
  Hydroxymethylbilane <=> Uroporphyrinogen III. Hydroxymethylbilane <=> Uroporphyrinogen III + H2O (R03165, EC 4.2.1.75). Catalysed by uroporphyrinogen-III synthase: QUY26_24510; uroporphyrinogen III methyltransferase / synthase: QUY26_16545.
  Uroporphyrinogen III <=> Precorrin 2. 2 S-Adenosyl-L-methionine + Uroporphyrinogen III <=> 2 S-Adenosyl-L-homocysteine + Precorrin 2 (R03194, EC 2.1.1.107). Catalysed by uroporphyrin-III C-methyltransferase / precorrin-2 dehydrogenase / sirohydrochlorin ferrochelatase: cobA (QUY26_33305); uroporphyrinogen III methyltransferase / synthase: QUY26_16545.
  Precorrin 2 <=> Sirohydrochlorin. Precorrin 2 + NAD+ <=> Sirohydrochlorin + NADH + H+ (R03947, EC 1.3.1.76). Catalysed by uroporphyrin-III C-methyltransferase / precorrin-2 dehydrogenase / sirohydrochlorin ferrochelatase: cobA.
  Isocitrate <=> Glyoxylate. Isocitrate <=> Succinate + Glyoxylate (R00479, EC 4.1.3.1). Catalysed by isocitrate/methylisocitrate lyase: aceA (QUY26_39035).
  3-Phospho-D-glycerate <=> 3-Phosphonooxypyruvate. 3-Phospho-D-glycerate + NAD+ <=> 3-Phosphonooxypyruvate + NADH + H+ (R01513, EC 1.1.1.95). Catalysed by D-3-phosphoglycerate dehydrogenase / 2-oxoglutarate reductase: QUY26_03300, serA (QUY26_10895).
  D-Fructose 6-phosphate <=> D-Erythrose 4-phosphate. D-Fructose 6-phosphate + Orthophosphate <=> Acetyl phosphate + D-Erythrose 4-phosphate + H2O (R00761, EC 4.1.2.22). Catalysed by xylulose-5-phosphate/fructose-6-phosphate phosphoketolase: QUY26_04000, QUY26_36705.
  D-Fructose 6-phosphate <=> D-Fructose 1,6-bisphosphate. Diphosphate + D-Fructose 6-phosphate <=> Orthophosphate + D-Fructose 1,6-bisphosphate (R00764, EC 2.7.1.90). Catalysed by ATP-dependent phosphofructokinase / diphosphate-dependent phosphofructokinase: QUY26_11540, QUY26_29520, QUY26_35255.
  D-Ribose 5-phosphate <=> 5-Phospho-alpha-D-ribose 1-diphosphate. ATP + D-Ribose 5-phosphate <=> AMP + 5-Phospho-alpha-D-ribose 1-diphosphate (R01049, EC 2.7.6.1). Catalysed by ribose-phosphate pyrophosphokinase: QUY26_23490.
  Hydrogen sulfide + O-Acetyl-L-serine <=> Acetate + L-Cysteine. O-Acetyl-L-serine + Hydrogen sulfide <=> L-Cysteine + Acetate (R00897, EC 2.5.1.47). Catalysed by cysteine synthase: QUY26_36250.
  L-Serine <=> 5,10-Methylenetetrahydromethanopterin. L-Serine + 5,6,7,8-Tetrahydromethanopterin <=> 5,10-Methylenetetrahydromethanopterin + Glycine + H2O (R09099, EC 2.1.2.1). Catalysed by glycine hydroxymethyltransferase: glyA.
  2-Phospho-D-glycerate <=> 3-Phospho-D-glycerate (R01518, EC 5.4.2.11). Catalysed by 2,3-bisphosphoglycerate-dependent phosphoglycerate mutase: QUY26_21570.
  alpha-D-Glucose 6-phosphate <=> beta-D-Fructose 6-phosphate (R02740, EC 5.3.1.9). Catalysed by glucose-6-phosphate isomerase: pgi.
  Homogentisate <=> 4-Maleylacetoacetate. Homogentisate + Oxygen <=> 4-Maleylacetoacetate (R02519, EC 1.13.11.5). Catalysed by homogentisate 1,2-dioxygenase: hmgA (QUY26_32120).
  Maleylpyruvate <=> 3-Fumarylpyruvate (R03868, EC 5.2.1.4). Catalysed by maleylpyruvate isomerase: QUY26_02995, QUY26_30540.
  4-Hydroxybenzoate <=> Phenol. 4-Hydroxybenzoate <=> Phenol + CO2 (R01238, EC 4.1.1.61). Catalysed by flavin prenyltransferase: QUY26_16285.
  3,4-Dihydroxybenzoate <=> 3-Carboxy-cis,cis-muconate. 3,4-Dihydroxybenzoate + Oxygen <=> 3-Carboxy-cis,cis-muconate (R01631, EC 1.13.11.3). Catalysed by protocatechuate 3,4-dioxygenase, alpha subunit: pcaG (QUY26_06070); protocatechuate 3,4-dioxygenase, beta subunit: pcaH (QUY26_06065).
  Formate <=> CO2. Formate + NAD+ <=> H+ + CO2 + NADH (R00519, EC 1.17.1.9). Catalysed by formate dehydrogenase subunit gamma: QUY26_32285.
  4-Hydroxybenzoate <=> 3,4-Dihydroxybenzoate. 4-Hydroxybenzoate + Oxygen + NADPH + H+ <=> 3,4-Dihydroxybenzoate + NADP+ + H2O (R01298, EC 1.14.13.2). Catalysed by p-hydroxybenzoate 3-monooxygenase: QUY26_18505, QUY26_23695.
  S-(Hydroxymethyl)glutathione <=> S-Formylglutathione. S-(Hydroxymethyl)glutathione + NAD+ <=> S-Formylglutathione + NADH + H+ (R06983, EC 1.1.1.284). Catalysed by S-(hydroxymethyl)glutathione dehydrogenase / alcohol dehydrogenase: QUY26_28500, QUY26_32150.
  3-Hydroxybenzaldehyde <=> 3-Hydroxybenzoate. 3-Hydroxybenzaldehyde + NAD+ + H2O <=> 3-Hydroxybenzoate + NADH + H+ (R07667, EC 1.2.1.28). Catalysed by benzaldehyde dehydrogenase (NAD): QUY26_04030.
  4-Hydroxybenzaldehyde <=> 4-Hydroxybenzoate. 4-Hydroxybenzaldehyde + NAD+ + H2O <=> 4-Hydroxybenzoate + NADH + H+ (R01293, EC 1.2.1.28). Catalysed by benzaldehyde dehydrogenase (NAD): QUY26_04030.
  D-Gluconic acid <=> 6-Phospho-D-gluconate. ATP + D-Gluconic acid <=> ADP + 6-Phospho-D-gluconate (R01737, EC 2.7.1.12). Catalysed by gluconokinase: QUY26_32295.
  L-Aspartate 4-semialdehyde <=> (2S,4S)-4-Hydroxy-2,3,4,5-tetrahydrodipicolinate. L-Aspartate 4-semialdehyde + Pyruvate <=> (2S,4S)-4-Hydroxy-2,3,4,5-tetrahydrodipicolinate + H2O (R10147, EC 4.3.3.7). Catalysed by 4-hydroxy-tetrahydrodipicolinate synthase: dapA (QUY26_09790), QUY26_26750, dapA (QUY26_30795), QUY26_30935.
  L-2,4-Diaminobutanoate <=> 1,3-Diaminopropane. L-2,4-Diaminobutanoate <=> 1,3-Diaminopropane + CO2 (R07650, EC 4.1.1.86). Catalysed by L-2,4-diaminobutyrate decarboxylase: QUY26_25430.
  Ectoine <=> 5-Hydroxyectoine. Ectoine + 2-Oxoglutarate + Oxygen <=> 5-Hydroxyectoine + Succinate + CO2 (R08050, EC 1.14.11.55). Catalysed by ectoine hydroxylase: thpD (QUY26_31025).
  3-Hydroxypimeloyl-CoA <=> 3-Oxopimeloyl-CoA. 3-Hydroxypimeloyl-CoA + NAD+ <=> 3-Oxopimeloyl-CoA + NADH + H+ (R05305, EC 1.1.1.35). Catalysed by 3-hydroxyacyl-CoA dehydrogenase / enoyl-CoA hydratase / 3-hydroxybutyryl-CoA epimerase: QUY26_05905.
  3-Oxopimeloyl-CoA <=> Glutaryl-CoA. 3-Oxopimeloyl-CoA + CoA <=> Glutaryl-CoA + Acetyl-CoA (R05586, EC 2.3.1.16). Catalysed by acetyl-CoA acyltransferase: QUY26_06125, QUY26_08435, QUY26_28320, QUY26_28475.
  Xanthine <=> Urate. Xanthine + NAD+ + H2O <=> Urate + NADH + H+ (R02103, EC 1.17.1.4). Catalysed by xanthine dehydrogenase YagR molybdenum-binding subunit: QUY26_02015; xanthine dehydrogenase YagS FAD-binding subunit: QUY26_02020; xanthine dehydrogenase YagT iron-sulfur-binding subunit: QUY26_02025.
  Urate <=> 5-Hydroxyisourate. Urate + Oxygen + H2O <=> 5-Hydroxyisourate + Hydrogen peroxide (R02106, EC 1.7.3.3). Catalysed by urate oxidase: pucL (QUY26_07625).
  5-Hydroxyisourate <=> 5-Hydroxy-2-oxo-4-ureido-2,5-dihydro-1H-imidazole-5-carboxylate. 5-Hydroxyisourate + H2O <=> 5-Hydroxy-2-oxo-4-ureido-2,5-dihydro-1H-imidazole-5-carboxylate (R06601, EC 3.5.2.17). Catalysed by 5-hydroxyisourate hydrolase: uraH (QUY26_07630).
  5-Hydroxy-2-oxo-4-ureido-2,5-dihydro-1H-imidazole-5-carboxylate <=> (S)-Allantoin. 5-Hydroxy-2-oxo-4-ureido-2,5-dihydro-1H-imidazole-5-carboxylate <=> (S)-Allantoin + CO2 (R06604, EC 4.1.1.97). Catalysed by 2-oxo-4-hydroxy-4-carboxy-5-ureidoimidazoline decarboxylase: uraD (QUY26_07635), QUY26_14475.
  (S)-Allantoin <=> Allantoate. (S)-Allantoin + H2O <=> Allantoate (R02425, EC 3.5.2.5). Catalysed by allantoinase: allB (QUY26_07460).
  Allantoate <=> (S)-Ureidoglycolate + Urea. Allantoate + H2O <=> (S)-Ureidoglycolate + Urea (R02422, EC 3.5.3.4). Catalysed by allantoicase: alc (QUY26_07455).
  Urea <=> HCO3- + Ammonia. Urea + 2 H2O <=> HCO3- + 2 Ammonia (R13420, EC 3.5.1.5). Catalysed by urease subunit alpha: QUY26_10770, QUY26_35195; urease subunit beta: QUY26_35190; urease subunit gamma: QUY26_35185; urease subunit gamma/beta: ureA (QUY26_10775).
  Ammonia <=> L-Glutamine. ATP + L-Glutamate + Ammonia <=> ADP + Orthophosphate + L-Glutamine (R00253, EC 6.3.1.2). Catalysed by glutamine synthetase: QUY26_28880, glnII (QUY26_29035), glnA (QUY26_29115), QUY26_32695.
  1,3,7-Trimethyluric acid <=> 3,6,8-Trimethylallantoin. 1,3,7-Trimethyluric acid + Oxygen + 2 H2O <=> 3,6,8-Trimethylallantoin + CO2 + Hydrogen peroxide (R07981, EC 1.7.3.3). Catalysed by urate oxidase: pucL.
  Acrylic acid <=> Acrylamide. Acrylic acid + Ammonia <=> Acrylamide + H2O (R05551, EC 3.5.1.4). Catalysed by amidase: QUY26_00855, QUY26_03570, QUY26_04195, QUY26_35775.
  O-Succinyl-L-homoserine + Hydrogen sulfide <=> L-Homocysteine + Succinate (R01288, EC 2.5.1.48). Catalysed by cystathionine gamma-synthase: QUY26_13965.
  Anthranilate <=> Anthraniloyl-CoA. ATP + Anthranilate + CoA <=> AMP + Diphosphate + Anthraniloyl-CoA (R00982, EC 6.2.1.32). Catalysed by 2-aminobenzoate-CoA ligase: QUY26_08655.
  Anthraniloyl-CoA <=> 2-Amino-5-oxocyclohex-1-enecarbonyl-CoA. Anthraniloyl-CoA + Oxygen + 2 NADH + 2 H+ <=> 2-Amino-5-oxocyclohex-1-enecarbonyl-CoA + H2O + 2 NAD+ (R03998, EC 1.14.13.40). Catalysed by anthraniloyl-CoA monooxygenase: QUY26_08665.
  Anthraniloyl-CoA <=> 2-Amino-5-oxocyclohex-1-enecarbonyl-CoA. Anthraniloyl-CoA + Oxygen + 2 NADPH + 2 H+ <=> 2-Amino-5-oxocyclohex-1-enecarbonyl-CoA + H2O + 2 NADP+ (R03999, EC 1.14.13.40). Catalysed by anthraniloyl-CoA monooxygenase: QUY26_08665.
  Thiosulfate <=> Sulfite. Thiosulfate + Cyanide ion <=> Sulfite + Thiocyanate (R01931, EC 2.8.1.1). Catalysed by thiosulfate/3-mercaptopyruvate sulfurtransferase: QUY26_09175, QUY26_21350.
  D-Glucose 1-phosphate <=> UDP-glucose. UTP + D-Glucose 1-phosphate <=> Diphosphate + UDP-glucose (R00289, EC 2.7.7.9). Catalysed by UTP--glucose-1-phosphate uridylyltransferase: galU (QUY26_23165).
  UDP-glucose <=> UDP-glucuronate. UDP-glucose + H2O + 2 NAD+ <=> UDP-glucuronate + 2 NADH + 2 H+ (R00286, EC 1.1.1.22). Catalysed by UDPglucose 6-dehydrogenase: QUY26_23940.
  O-Phospho-L-serine <=> L-Serine. O-Phospho-L-serine + H2O <=> L-Serine + Orthophosphate (R00582, EC 3.1.3.3). Catalysed by phosphoserine phosphatase: QUY26_19805, serB (QUY26_31425).
  (R)-Lactate <=> Pyruvate. (R)-Lactate + NAD+ <=> Pyruvate + NADH + H+ (R00704, EC 1.1.1.28). Catalysed by D-lactate dehydrogenase: QUY26_29525.
  Ethanol <=> Acetaldehyde. Ethanol + NADP+ <=> Acetaldehyde + NADPH + H+ (R00746, EC 1.1.1.2). Catalysed by alcohol dehydrogenase (NADP+): QUY26_13995.
  Ethanol <=> Acetaldehyde. Ethanol + NAD+ <=> Acetaldehyde + NADH + H+ (R00754, EC 1.1.1.1). Catalysed by S-(hydroxymethyl)glutathione dehydrogenase / alcohol dehydrogenase: QUY26_28500, QUY26_32150; acetaldehyde dehydrogenase / alcohol dehydrogenase: adhE.
  D-Fructose 1-phosphate <=> Glycerone phosphate. D-Fructose 1-phosphate <=> Glycerone phosphate + D-Glyceraldehyde (R02568, EC 4.1.2.13). Catalysed by fructose-bisphosphate aldolase, class II: fbaA, QUY26_21795, QUY26_37750.
  alpha-D-Glucose <=> beta-D-Glucose (R01602, EC 5.1.3.3). Catalysed by aldose 1-epimerase: QUY26_18245.
  beta-D-Glucose <=> beta-D-Glucose 6-phosphate. ATP + beta-D-Glucose <=> ADP + beta-D-Glucose 6-phosphate (R01600, EC 2.7.1.2). Catalysed by glucokinase: QUY26_07340, QUY26_21810, QUY26_29485, QUY26_36030.
  beta-D-Glucose <=> beta-D-Glucose 6-phosphate. Polyphosphate + beta-D-Glucose <=> Polyphosphate + beta-D-Glucose 6-phosphate (R02187, EC 2.7.1.63). Catalysed by polyphosphate glucokinase: QUY26_13295.
  alpha-D-Glucose <=> alpha-D-Glucose 6-phosphate. ATP + alpha-D-Glucose <=> ADP + alpha-D-Glucose 6-phosphate (R01786, EC 2.7.1.2). Catalysed by glucokinase: QUY26_07340, QUY26_21810, QUY26_29485, QUY26_36030.
  alpha-D-Glucose <=> alpha-D-Glucose 6-phosphate. Polyphosphate + alpha-D-Glucose <=> Polyphosphate + alpha-D-Glucose 6-phosphate (R02189, EC 2.7.1.63). Catalysed by polyphosphate glucokinase: QUY26_13295.
  Butanal <=> Butanoyl-CoA. Butanal + CoA + NAD+ <=> Butanoyl-CoA + NADH + H+ (R01172, EC 1.2.1.10). Catalysed by acetaldehyde dehydrogenase / alcohol dehydrogenase: adhE.
  Butanoyl-CoA <=> Crotonoyl-CoA. Butanoyl-CoA + NADP+ <=> Crotonoyl-CoA + NADPH + H+ (R09738, EC 1.3.1.86). Catalysed by crotonyl-CoA reductase: ccrA (QUY26_06970).
  myo-Inositol <=> 2,4,6/3,5-Pentahydroxycyclohexanone. myo-Inositol + NAD+ <=> 2,4,6/3,5-Pentahydroxycyclohexanone + NADH + H+ (R01183, EC 1.1.1.18). Catalysed by myo-inositol 2-dehydrogenase / D-chiro-inositol 1-dehydrogenase: QUY26_07400, QUY26_37355.
  2,4,6/3,5-Pentahydroxycyclohexanone <=> 3D-3,5/4-Trihydroxycyclohexane-1,2-dione. 2,4,6/3,5-Pentahydroxycyclohexanone <=> 3D-3,5/4-Trihydroxycyclohexane-1,2-dione + H2O (R02782, EC 4.2.1.44). Catalysed by inosose dehydratase: QUY26_25725.
  3D-3,5/4-Trihydroxycyclohexane-1,2-dione <=> 5-Deoxy-D-glucuronate. 3D-3,5/4-Trihydroxycyclohexane-1,2-dione + H2O <=> 5-Deoxy-D-glucuronate (R08603, EC 3.7.1.22). Catalysed by 3D-(3,5/4)-trihydroxycyclohexane-1,2-dione acylhydrolase (decyclizing): iolD (QUY26_25745).
  5-Deoxy-D-glucuronate <=> 2-Deoxy-5-keto-D-gluconic acid (R08503, EC 5.3.1.30). Catalysed by 5-deoxy-glucuronate isomerase: iolB (QUY26_25740).
  2-Deoxy-5-keto-D-gluconic acid <=> 2-Deoxy-5-keto-D-gluconic acid 6-phosphate. 2-Deoxy-5-keto-D-gluconic acid + ATP <=> 2-Deoxy-5-keto-D-gluconic acid 6-phosphate + ADP (R05661, EC 2.7.1.92). Catalysed by 5-dehydro-2-deoxygluconokinase: iolC (QUY26_25730).
  Benzoyl phosphate <=> Benzoate. Benzoyl phosphate + H2O <=> Benzoate + Orthophosphate (R01421, EC 3.6.1.7). Catalysed by acylphosphatase: QUY26_10455.
  Cholesterol <=> Cholest-4-en-3-one. Cholesterol + Oxygen <=> Cholest-4-en-3-one + Hydrogen peroxide (R01459, EC 1.1.3.6). Catalysed by cholesterol oxidase: QUY26_15070, QUY26_39065.
  Cholest-4-en-3-one <=> Delta4-Dafachronic acid. Cholest-4-en-3-one + 6 Reduced ferredoxin + 6 H+ + 3 Oxygen <=> Delta4-Dafachronic acid + 6 Oxidized ferredoxin + 4 H2O (R11357, EC 1.14.15.29). Catalysed by cholest-4-en-3-one 26-monooxygenase: QUY26_28315.
  Delta4-Dafachronic acid <=> (25S)-3-Oxocholest-4-en-26-oyl-CoA. ATP + Delta4-Dafachronic acid + CoA <=> AMP + Diphosphate + (25S)-3-Oxocholest-4-en-26-oyl-CoA (R10770, EC 6.2.1.42). Catalysed by 3-oxocholest-4-en-26-oate---CoA ligase: QUY26_36925.
  (25S)-3-Oxocholest-4-en-26-oyl-CoA <=> 3-Oxocholest-4,24-dien-26-oyl-CoA. (25S)-3-Oxocholest-4-en-26-oyl-CoA + Acceptor <=> 3-Oxocholest-4,24-dien-26-oyl-CoA + Reduced acceptor (R13463, EC 1.3.99.-). Catalysed by 3-oxocholest-4-en-26-oyl-CoA dehydrogenase alpha subunit: QUY26_20135, QUY26_36795; 3-oxocholest-4-en-26-oyl-CoA dehydrogenase beta subunit: QUY26_19050, QUY26_20145.
  (25R)-3-Oxocholest-4-en-26-oate <=> (25R)-3-Oxocholest-4-en-26-oyl-CoA. (25R)-3-Oxocholest-4-en-26-oate + ATP + CoA <=> (25R)-3-Oxocholest-4-en-26-oyl-CoA + AMP + Diphosphate (R13461, EC 6.2.1.42). Catalysed by 3-oxocholest-4-en-26-oate---CoA ligase: QUY26_36925.
  Pyridoxine <=> Pyridoxal. Pyridoxine + NADP+ <=> Pyridoxal + NADPH + H+ (R01708, EC 1.1.1.65). Catalysed by pyridoxine 4-dehydrogenase: QUY26_37515.
  Pyridoxamine <=> Pyridoxal. Pyridoxamine + H2O + Oxygen <=> Pyridoxal + Ammonia + Hydrogen peroxide (R01710, EC 1.4.3.5). Catalysed by pyridoxamine 5'-phosphate oxidase: pdxH (QUY26_22340), QUY26_22590.
  Pyridoxine <=> Pyridoxal. Pyridoxine + Oxygen <=> Pyridoxal + Hydrogen peroxide (R01711, EC 1.4.3.5). Catalysed by pyridoxamine 5'-phosphate oxidase: pdxH, QUY26_22590.
  L-Homoserine <=> O-Phospho-L-homoserine. ATP + L-Homoserine <=> ADP + O-Phospho-L-homoserine (R01771, EC 2.7.1.39). Catalysed by homoserine kinase: thrB (QUY26_11960).
  O-Phospho-L-homoserine <=> L-Threonine. O-Phospho-L-homoserine + H2O <=> L-Threonine + Orthophosphate (R01466, EC 4.2.3.1). Catalysed by threonine synthase: thrC (QUY26_11965), thrC (QUY26_21840), QUY26_25775.
  L-Threonine <=> Glycine. L-Threonine <=> Glycine + Acetaldehyde (R00751, EC 4.1.2.48). Catalysed by threonine aldolase: QUY26_35960.
  L-Homoserine <=> L-Aspartate 4-semialdehyde. L-Homoserine + NAD+ <=> L-Aspartate 4-semialdehyde + NADH + H+ (R01773, EC 1.1.1.3). Catalysed by homoserine dehydrogenase: QUY26_11970.
  L-Homoserine <=> L-Aspartate 4-semialdehyde. L-Homoserine + NADP+ <=> L-Aspartate 4-semialdehyde + NADPH + H+ (R01775, EC 1.1.1.3). Catalysed by homoserine dehydrogenase: QUY26_11970.
  Links 3-Hydroxy-5,9,17-trioxo-4,5:9,10-disecoandrosta-1(10),2-dien-4-oate and 3-[(3aS,4S,7aS)-7a-Methyl-1,5-dioxo-octahydro-1H-inden-4-yl]propanoate. 3-Hydroxy-5,9,17-trioxo-4,5:9,10-disecoandrosta-1(10),2-dien-4-oate + H2O <=> 3-[(3aS,4S,7aS)-7a-Methyl-1,5-dioxo-octahydro-1H-inden-4-yl]propanoate + (2Z,4Z)-2-Hydroxyhexa-2,4-dienoate (R09883, EC 3.7.1.17). Catalysed by 4,5:9,10-diseco-3-hydroxy-5,9,17-trioxoandrosta-1(10),2-diene-4-oate hydrolase: QUY26_30060.
  3-[(3aS,4S,7aS)-7a-Methyl-1,5-dioxo-octahydro-1H-inden-4-yl]propanoate <=> 3-[(3aS,4S,7aS)-7a-Methyl-1,5-dioxo-octahydro-1H-inden-4-yl]propanoyl-CoA. ATP + 3-[(3aS,4S,7aS)-7a-Methyl-1,5-dioxo-octahydro-1H-inden-4-yl]propanoate + CoA <=> AMP + Diphosphate + 3-[(3aS,4S,7aS)-7a-Methyl-1,5-dioxo-octahydro-1H-inden-4-yl]propanoyl-CoA (R10769, EC 6.2.1.41). Catalysed by HIP---CoA ligase: QUY26_22645.
  3-[(3aS,4S,7aS)-7a-Methyl-1,5-dioxo-octahydro-1H-inden-4-yl]propanoyl-CoA <=> 3-[(3aS,4S,5R,7aS)-5-Hydroxy-7a-methyl-1-oxooctahydro-1H-inden-4-yl]propanoyl-CoA (R13475, EC 1.1.-.-). Catalysed by hydroxylacyl dehydrogenase: QUY26_06135.
  N-Succinyl-LL-2,6-diaminoheptanedioate <=> LL-2,6-Diaminoheptanedioate. N-Succinyl-LL-2,6-diaminoheptanedioate + H2O <=> Succinate + LL-2,6-Diaminoheptanedioate (R02734, EC 3.5.1.18). Catalysed by succinyl-diaminopimelate desuccinylase: dapE (QUY26_13010).
  LL-2,6-Diaminoheptanedioate <=> meso-2,6-Diaminoheptanedioate (R02735, EC 5.1.1.7). Catalysed by diaminopimelate epimerase: dapF (QUY26_09480).
  meso-2,6-Diaminoheptanedioate <=> L-Lysine. meso-2,6-Diaminoheptanedioate <=> L-Lysine + CO2 (R00451, EC 4.1.1.20). Catalysed by diaminopimelate decarboxylase: lysA (QUY26_11975), QUY26_23800, lysA (QUY26_34990).
  L-Fuculose 1-phosphate <=> (S)-Lactaldehyde + Glycerone phosphate. L-Fuculose 1-phosphate <=> Glycerone phosphate + (S)-Lactaldehyde (R02262, EC 4.1.2.17). Catalysed by L-fuculose-phosphate aldolase: QUY26_31160.
  D-Fructose <=> D-Fructose 1-phosphate. Protein N(pi)-phospho-L-histidine + D-Fructose <=> Protein histidine + D-Fructose 1-phosphate (R03232, EC 2.7.1.202). Catalysed by fructose PTS system EIIBC or EIIC component: QUY26_23075.
  2-Carboxy-2,5-dihydro-5-oxofuran-2-acetate <=> 3-Carboxy-cis,cis-muconate (R03307, EC 5.5.1.2). Catalysed by 3-carboxy-cis,cis-muconate cycloisomerase: QUY26_06075.
  2-Carboxy-2,5-dihydro-5-oxofuran-2-acetate <=> 2-Oxo-2,3-dihydrofuran-5-acetate. 2-Carboxy-2,5-dihydro-5-oxofuran-2-acetate <=> 2-Oxo-2,3-dihydrofuran-5-acetate + CO2 (R03470, EC 4.1.1.44). Catalysed by 3-oxoadipate enol-lactonase / 4-carboxymuconolactone decarboxylase: pcaC.
  D-Allose 6-phosphate <=> D-Allulose 6-phosphate (R09030, EC 5.3.1.6). Catalysed by ribose 5-phosphate isomerase B: QUY26_26185.
  3-Hydroxy-3-(4-methylpent-3-en-1-yl)glutaryl-CoA <=> 7-Methyl-3-oxo-6-octenoyl-CoA. 3-Hydroxy-3-(4-methylpent-3-en-1-yl)glutaryl-CoA <=> 7-Methyl-3-oxo-6-octenoyl-CoA + Acetate (R08090, EC 4.1.3.4). Catalysed by hydroxymethylglutaryl-CoA lyase: QUY26_25445.
  7-Methyl-3-oxo-6-octenoyl-CoA <=> 5-Methylhex-4-enoyl-CoA + Acetyl-CoA. 7-Methyl-3-oxo-6-octenoyl-CoA + CoA <=> 5-Methylhex-4-enoyl-CoA + Acetyl-CoA (R08091, EC 2.3.1.16). Catalysed by acetyl-CoA acyltransferase: QUY26_06125, QUY26_08435, QUY26_28320, QUY26_28475.
  (2E)-5-Methylhexa-2,4-dienoyl-CoA <=> 3-Hydroxy-5-methylhex-4-enoyl-CoA. (2E)-5-Methylhexa-2,4-dienoyl-CoA + H2O <=> 3-Hydroxy-5-methylhex-4-enoyl-CoA (R08093, EC 4.2.1.17). Catalysed by enoyl-CoA hydratase: QUY26_01935, QUY26_11215; 3-hydroxyacyl-CoA dehydrogenase / enoyl-CoA hydratase / 3-hydroxybutyryl-CoA epimerase: QUY26_05905.
  3-Hydroxy-5-methylhex-4-enoyl-CoA <=> 5-Methyl-3-oxo-4-hexenoyl-CoA. 3-Hydroxy-5-methylhex-4-enoyl-CoA + NAD+ <=> 5-Methyl-3-oxo-4-hexenoyl-CoA + NADH + H+ (R08094, EC 1.1.1.35). Catalysed by 3-hydroxyacyl-CoA dehydrogenase / enoyl-CoA hydratase / 3-hydroxybutyryl-CoA epimerase: QUY26_05905.
  5-Methyl-3-oxo-4-hexenoyl-CoA <=> 3-Methylcrotonyl-CoA. 5-Methyl-3-oxo-4-hexenoyl-CoA + CoA <=> 3-Methylcrotonyl-CoA + Acetyl-CoA (R08095, EC 2.3.1.16). Catalysed by acetyl-CoA acyltransferase: QUY26_06125, QUY26_08435, QUY26_28320, QUY26_28475.
  O-Phospho-L-serine <=> 3-Phosphonooxypyruvate. O-Phospho-L-serine + 2-Oxoglutarate <=> 3-Phosphonooxypyruvate + L-Glutamate (R04173, EC 2.6.1.52). Catalysed by phosphoserine aminotransferase: serC (QUY26_22280).
  2,3,4,5-Tetrahydrodipicolinate <=> (2S,4S)-4-Hydroxy-2,3,4,5-tetrahydrodipicolinate. 2,3,4,5-Tetrahydrodipicolinate + NAD+ + H2O <=> (2S,4S)-4-Hydroxy-2,3,4,5-tetrahydrodipicolinate + NADH + H+ (R04198, EC 1.17.1.8). Catalysed by 4-hydroxy-tetrahydrodipicolinate reductase: dapB (QUY26_09810).
  2,3,4,5-Tetrahydrodipicolinate <=> (2S,4S)-4-Hydroxy-2,3,4,5-tetrahydrodipicolinate. 2,3,4,5-Tetrahydrodipicolinate + NADP+ + H2O <=> (2S,4S)-4-Hydroxy-2,3,4,5-tetrahydrodipicolinate + NADPH + H+ (R04199, EC 1.17.1.8). Catalysed by 4-hydroxy-tetrahydrodipicolinate reductase: dapB.
  2,3,4,5-Tetrahydrodipicolinate <=> N-Succinyl-2-L-amino-6-oxoheptanedioate. Succinyl-CoA + 2,3,4,5-Tetrahydrodipicolinate + H2O <=> CoA + N-Succinyl-2-L-amino-6-oxoheptanedioate (R04365, EC 2.3.1.117). Catalysed by 2,3,4,5-tetrahydropyridine-2,6-dicarboxylate N-succinyltransferase: dapD (QUY26_30775).
  N-Succinyl-LL-2,6-diaminoheptanedioate <=> N-Succinyl-2-L-amino-6-oxoheptanedioate. N-Succinyl-LL-2,6-diaminoheptanedioate + 2-Oxoglutarate <=> N-Succinyl-2-L-amino-6-oxoheptanedioate + L-Glutamate (R04475, EC 2.6.1.17). Catalysed by acetylornithine/N-succinyldiaminopimelate aminotransferase: QUY26_05420, QUY26_33175; N-succinyldiaminopimelate aminotransferase: QUY26_18270.
  Chloroacetaldehyde <=> Chloroacetic acid. Chloroacetaldehyde + NAD+ + H2O <=> Chloroacetic acid + NADH + H+ (R05286, EC 1.2.1.3). Catalysed by aldehyde dehydrogenase (NAD+): QUY26_14160, QUY26_17055, QUY26_28370, QUY26_32145, QUY26_36430, QUY26_39420.
  Chloroacetic acid <=> Glycolate. Chloroacetic acid + H2O <=> Glycolate + Hydrochloric acid (R05287, EC 3.8.1.2, 3.8.1.3). Catalysed by 2-haloacid dehalogenase: QUY26_21495; haloacetate dehalogenase: QUY26_17175.
  trans-3-Chloro-2-propene-1-ol <=> trans-3-Chloroallyl aldehyde. trans-3-Chloro-2-propene-1-ol + NAD+ <=> trans-3-Chloroallyl aldehyde + NADH + H+ (R05233, EC 1.1.1.1). Catalysed by S-(hydroxymethyl)glutathione dehydrogenase / alcohol dehydrogenase: QUY26_28500, QUY26_32150; acetaldehyde dehydrogenase / alcohol dehydrogenase: adhE.
  trans-3-Chloroallyl aldehyde <=> trans-3-Chloroacrylic acid. trans-3-Chloroallyl aldehyde + H2O <=> trans-3-Chloroacrylic acid + 2 H+ (R05237, EC 1.2.1.3). Catalysed by aldehyde dehydrogenase (NAD+): QUY26_14160, QUY26_17055, QUY26_28370, QUY26_32145, QUY26_36430, QUY26_39420.
  cis-3-Chloro-2-propene-1-ol <=> cis-3-Chloroallyl aldehyde. cis-3-Chloro-2-propene-1-ol + NAD+ <=> cis-3-Chloroallyl aldehyde + NADH + H+ (R05234, EC 1.1.1.1). Catalysed by S-(hydroxymethyl)glutathione dehydrogenase / alcohol dehydrogenase: QUY26_28500, QUY26_32150; acetaldehyde dehydrogenase / alcohol dehydrogenase: adhE.
  cis-3-Chloroallyl aldehyde <=> cis-3-Chloroacrylic acid. cis-3-Chloroallyl aldehyde + H2O <=> cis-3-Chloroacrylic acid + 2 H+ (R05238, EC 1.2.1.3). Catalysed by aldehyde dehydrogenase (NAD+): QUY26_14160, QUY26_17055, QUY26_28370, QUY26_32145, QUY26_36430, QUY26_39420.
  Benzoylacetyl-CoA <=> Benzoyl-CoA. Benzoylacetyl-CoA + CoA <=> Benzoyl-CoA + Acetyl-CoA (R05506, EC 2.3.1.16). Catalysed by acetyl-CoA acyltransferase: QUY26_06125, QUY26_08435, QUY26_28320, QUY26_28475.
  Phenylpropanoate <=> cis-3-(Carboxy-ethyl)-3,5-cyclo-hexadiene-1,2-diol. Phenylpropanoate + Oxygen + NADH + H+ <=> cis-3-(Carboxy-ethyl)-3,5-cyclo-hexadiene-1,2-diol + NAD+ (R06782, EC 1.14.12.19). Catalysed by 3-phenylpropionate/trans-cinnamate dioxygenase ferredoxin reductase component: QUY26_03135, QUY26_27080, QUY26_29595; 3-phenylpropionate/trans-cinnamate dioxygenase ferredoxin component: QUY26_30735, QUY26_34175.
  1-Hydroxymethylnaphthalene <=> 1-Naphthaldehyde. 1-Hydroxymethylnaphthalene + NAD+ <=> 1-Naphthaldehyde + NADH + H+ (R06917, EC 1.1.1.1). Catalysed by S-(hydroxymethyl)glutathione dehydrogenase / alcohol dehydrogenase: QUY26_28500, QUY26_32150; acetaldehyde dehydrogenase / alcohol dehydrogenase: adhE.
  (2-Naphthyl)methanol <=> 2-Naphthaldehyde. (2-Naphthyl)methanol + NAD+ <=> 2-Naphthaldehyde + NADH + H+ (R06927, EC 1.1.1.1). Catalysed by S-(hydroxymethyl)glutathione dehydrogenase / alcohol dehydrogenase: QUY26_28500, QUY26_32150; acetaldehyde dehydrogenase / alcohol dehydrogenase: adhE.
  2-Phenylacetamide <=> Phenylacetic acid. 2-Phenylacetamide + H2O <=> Phenylacetic acid + Ammonia (R02540, EC 3.5.1.4). Catalysed by amidase: QUY26_00855, QUY26_03570, QUY26_04195, QUY26_35775.
  Benzamide <=> Benzoate. Benzamide + H2O <=> Benzoate + Ammonia (R05590, EC 3.5.1.4). Catalysed by amidase: QUY26_00855, QUY26_03570, QUY26_04195, QUY26_35775.
  Trinitrotoluene <=> 4-Hydroxylamino-2,6-dinitrotoluene. Trinitrotoluene + 2 NADPH + 2 H+ <=> 4-Hydroxylamino-2,6-dinitrotoluene + 2 NADP+ + H2O (R08014, EC 1.-.-.-). Catalysed by N-ethylmaleimide reductase: QUY26_10850, QUY26_31020, QUY26_38115.
  Trinitrotoluene <=> 4-Hydroxylamino-2,6-dinitrotoluene. Trinitrotoluene + 2 NADH + 2 H+ <=> 4-Hydroxylamino-2,6-dinitrotoluene + 2 NAD+ + H2O (R08017, EC 1.-.-.-). Catalysed by N-ethylmaleimide reductase: QUY26_10850, QUY26_31020, QUY26_38115.
  Trinitrotoluene <=> 2-Hydroxylamino-4,6-dinitrotoluene. Trinitrotoluene + 2 NADH + 2 H+ <=> 2-Hydroxylamino-4,6-dinitrotoluene + 2 NAD+ + H2O (R08042, EC 1.-.-.-). Catalysed by N-ethylmaleimide reductase: QUY26_10850, QUY26_31020, QUY26_38115.
  L-Fucose <=> L-Fucono-1,5-lactone. L-Fucose + NAD+ <=> L-Fucono-1,5-lactone + NADH + H+ (R08926, EC 1.1.1.122). Catalysed by D-threo-aldose 1-dehydrogenase: QUY26_04470.
  L-Fucono-1,5-lactone <=> L-Fuconate. L-Fucono-1,5-lactone + H2O <=> L-Fuconate (R10689, EC 3.1.1.120). Catalysed by L-fucono-1,5-lactonase: QUY26_04460.
  L-Fuconate <=> 2-Dehydro-3-deoxy-L-fuconate. L-Fuconate <=> 2-Dehydro-3-deoxy-L-fuconate + H2O (R03688, EC 4.2.1.68). Catalysed by L-fuconate dehydratase: QUY26_04480.
  1D-chiro-Inositol <=> 1-Keto-D-chiro-inositol. 1D-chiro-Inositol + NAD+ <=> 1-Keto-D-chiro-inositol + NADH + H+ (R09951, EC 1.1.1.369). Catalysed by myo-inositol 2-dehydrogenase / D-chiro-inositol 1-dehydrogenase: QUY26_07400, QUY26_37355.
  Methanesulfonic acid <=> Sulfite. Methanesulfonic acid + Reduced FMN + Oxygen <=> FMN + Sulfite + H2O + Formaldehyde (R10206, EC 1.14.14.34, 1.14.14.5). Catalysed by alkanesulfonate monooxygenase: QUY26_02310, QUY26_37295.
  2-Aminoethylphosphonate <=> Phosphonoacetaldehyde. 2-Aminoethylphosphonate + Oxygen + H2O <=> Phosphonoacetaldehyde + Ammonia + Hydrogen peroxide (R13389, EC 1.5.3.27). Catalysed by 2-(methylaminoethyl)phosphonate oxidase: QUY26_25045.
  3,24-Dioxocholest-4-en-26-oyl-CoA <=> 3-Oxochol-4-en-24-oyl-CoA. 3,24-Dioxocholest-4-en-26-oyl-CoA + CoA <=> 3-Oxochol-4-en-24-oyl-CoA + Propanoyl-CoA (R13467, EC 2.3.1.16). Catalysed by acetyl-CoA acyltransferase: QUY26_06125, QUY26_08435, QUY26_28320, QUY26_28475.
  (22S)-Hydroxy-3-oxochol-4-en-24-oyl-CoA <=> 3,22-Dioxochol-4-en-24-oyl-CoA. (22S)-Hydroxy-3-oxochol-4-en-24-oyl-CoA + NAD+ <=> 3,22-Dioxochol-4-en-24-oyl-CoA + NADH + H+ (R13470, EC 1.1.1.-). Catalysed by (22S)-hydroxy-3-oxochol-4-en-24-oyl-CoA dehydrogenase: QUY26_28505.
  3,22-Dioxochol-4-en-24-oyl-CoA <=> 3-Oxopregnene-20-carboxyl-CoA. 3,22-Dioxochol-4-en-24-oyl-CoA + CoA <=> 3-Oxopregnene-20-carboxyl-CoA + Acetyl-CoA (R13471, EC 2.3.1.16). Catalysed by acetyl-CoA acyltransferase: QUY26_06125, QUY26_08435, QUY26_28320, QUY26_28475.
  3-Oxo-4,17-pregnadiene-20-carboxyl-CoA <=> 17-Hydroxy-3-oxo-4-pregnene-20-carboxyl-CoA. 3-Oxo-4,17-pregnadiene-20-carboxyl-CoA + H2O <=> 17-Hydroxy-3-oxo-4-pregnene-20-carboxyl-CoA (R13473, EC 4.2.1.-). Catalysed by 3-oxo-4,17-pregnadiene-20-carboxyl-CoA hydratase alpha subunit: QUY26_20140; 3-oxo-4,17-pregnadiene-20-carboxyl-CoA hydratase beta subunit: QUY26_20150.
  17-Hydroxy-3-oxo-4-pregnene-20-carboxyl-CoA <=> Androstenedione. 17-Hydroxy-3-oxo-4-pregnene-20-carboxyl-CoA <=> Androstenedione + Propanoyl-CoA (R13474, EC 4.1.3.-). Catalysed by 17-hydroxy-3-oxo-4-pregnene-20-carboxyl-CoA lyase: QUY26_20155.
  (2E)-3-[(3aS,4S,5R,7aS)-5-Hydroxy-7a-methyl-1-oxooctahydro-1H-inden-4-yl]prop-2-enoyl-CoA <=> 3-[(3aS,4S,5R,7aS)-5-Hydroxy-7a-methyl-1-oxooctahydro-1H-inden-4-yl]-3-hydroxypropanoyl-CoA. (2E)-3-[(3aS,4S,5R,7aS)-5-Hydroxy-7a-methyl-1-oxooctahydro-1H-inden-4-yl]prop-2-enoyl-CoA + H2O <=> 3-[(3aS,4S,5R,7aS)-5-Hydroxy-7a-methyl-1-oxooctahydro-1H-inden-4-yl]-3-hydroxypropanoyl-CoA (R13477, EC 4.2.1.-). Catalysed by enoyl-CoA hydratase: QUY26_32170.
  3-[(3aS,4S,5R,7aS)-5-Hydroxy-7a-methyl-1-oxooctahydro-1H-inden-4-yl]-3-oxopropanoyl-CoA <=> (3aS,4S,5R,7aS)-5-Hydroxy-7a-methyl-1-oxooctahydro-1H-indene-4-carboxyl-CoA + Acetyl-CoA. 3-[(3aS,4S,5R,7aS)-5-Hydroxy-7a-methyl-1-oxooctahydro-1H-inden-4-yl]-3-oxopropanoyl-CoA + CoA <=> (3aS,4S,5R,7aS)-5-Hydroxy-7a-methyl-1-oxooctahydro-1H-indene-4-carboxyl-CoA + Acetyl-CoA (R13479, EC 2.3.1.16). Catalysed by acetyl-CoA acyltransferase: QUY26_06125, QUY26_08435, QUY26_28320, QUY26_28475.
  (3aS,4S,5R,7aS)-5-Hydroxy-7a-methyl-1-oxooctahydro-1H-indene-4-carboxyl-CoA <=> (7aS)-7a-Methyl-1,5-dioxo-2,3,5,6,7,7a-hexahydro-1H-indene-4-carboxyl-CoA (R13480). Catalysed by hydroxylacyl dehydrogenase: QUY26_06135; acyl-CoA dehydrogenase: QUY26_06115.
  (3R)-2-(2-carboxyethyl)-3-methyl-6-oxocyclohex-1-ene-1-carboxyl-CoA <=> 9-Carboxy-6-methyl-3,7-dioxononanoyl-CoA. (3R)-2-(2-carboxyethyl)-3-methyl-6-oxocyclohex-1-ene-1-carboxyl-CoA + H2O <=> 9-Carboxy-6-methyl-3,7-dioxononanoyl-CoA (R13482, EC 4.1.-.-). Catalysed by COCHEA-CoA hydrolase alpha subunit: QUY26_06105; COCHEA-CoA hydrolase beta subunit: QUY26_06110.
  9-Carboxy-6-methyl-3,7-dioxononanoyl-CoA <=> 7-Carboxy-4-methyl-5-oxoheptanoyl-CoA. 9-Carboxy-6-methyl-3,7-dioxononanoyl-CoA + CoA <=> 7-Carboxy-4-methyl-5-oxoheptanoyl-CoA + Acetyl-CoA (R13483, EC 2.3.1.16). Catalysed by acetyl-CoA acyltransferase: QUY26_06125, QUY26_08435, QUY26_28320, QUY26_28475.

Other genes on the map
  QUY26_05925: CaiB/BaiF CoA-transferase family protein [K01796; EC 5.1.99.4]
  QUY26_03140: 2Fe-2S iron-sulfur cluster-binding protein [K04755]
  QUY26_28495: MaoC/PaaZ C-terminal domain-containing protein [K28218; EC 4.2.1.-]
  QUY26_22485: acyl-CoA dehydrogenase family protein [K28222; EC 1.3.99.-]
  QUY26_06090: SDR family oxidoreductase [K28225; EC 1.1.-.-]
  QUY26_06100: enoyl-CoA hydratase family protein [K28227; EC 4.1.-.-]
  QUY26_06140: acyl-CoA dehydrogenase family protein [K28230; EC 1.3.99.-]
  QUY26_06145: acyl-CoA dehydrogenase family protein [K28231; EC 1.3.99.-]

Modules complete in this genome
  Ectoine biosynthesis, aspartate => ectoine (M00033)
  Pentose phosphate pathway (Pentose phosphate cycle) (M00004)
  Pentose phosphate pathway, oxidative phase, glucose-6P => ribulose-5P (M00006)
  Pentose phosphate pathway, non-oxidative phase, fructose-6P => ribose-5P (M00007)
  Phosphate acetyltransferase-acetate kinase pathway, acetyl-CoA => acetate (M00579)
  CAM (Crassulacean acid metabolism), dark (M00168)
